model (chan-csu/OptForce_Bdoh): dTDP-L-rhamnose biosynthesis
Organism: an organism or community that the file does not name
4 reactions and 6 genes.
The model file names no subsystems; reactions are grouped by the subsystem or pathway that their identifiers have in BiGG, VMH, KEGG or MetaCyc, so a group may be only a fragment of its pathway.

1. dTTP:alpha-D-glucose-1-phosphate thymidylyltransferase
   H+ + Glucose-1-phosphate + TTP ⇌ PPi + dTDPglucose
   Genes: CLAU_2548 or CLAU_2567

2. dTDPglucose 4,6-hydro-lyase
   dTDPglucose ⇌ H2O + dTDP-4-oxo-6-deoxy-D-glucose

3. dTDP-4-dehydro-6-deoxy-D-glucose 3,5-epimerase
   dTDP-4-oxo-6-deoxy-D-glucose ⇌ dTDP-4-oxo-L-rhamnose
   Genes: CLAU_2550 or CLAU_2569

4. dTDP-6-deoxy-L-mannose:NADP+ 4-oxidoreductase
   H+ + NADPH + dTDP-4-oxo-L-rhamnose → NADP + dTDP-rhamnose
   Genes: CLAU_2549 or CLAU_2568

Genes: CLAU_2548, CLAU_2567, CLAU_2550, CLAU_2569, CLAU_2549, CLAU_2568